One subsystem of model_spneumoniaeR6 (BioSystemsUM/biomeneco), a genome-scale metabolic model of an organism or community that the file does not name: 13 reactions and 8 genes.

- 0.422465 Cardiolipin + 0.301192 Diglucosyl-diacylglycerol + 0.0397614 3-D-Glucosyl-1,2-diacylglycerol + 0.187872 Phosphatidylglycerol → Lipid in the inlasmic. 0.009696Diglucosyldiacylglycerol+0.0136Cardiolipin+0.006048Phosphatidylglycerol+0.00126monoglucosyl-diacylglycerol=>Lipid, no gene assigned.
- 0.59 e-Protein + 0.26 e-CellWall + 0.03016 Lipoteichoic acid + 0.00867 e-DNA + 0.04034 e-RNA + 0.01282 Lipid + 0.058 e-Cofactor → Biomass in the inlasmic. Biomass assembly equation, no gene assigned.
- 63 H2O [inlasmic] + Biomass [inlasmic] + 63 ATP [inlasmic] → Biomass [outacellular] + 63 Orthophosphate [inlasmic] + 63 ADP [inlasmic]. Biomass_growth, no gene assigned.
- H2O + ATP → Orthophosphate + ADP in the inlasmic. ATP+H2O=>ADP+Pi, no gene assigned.
- 0.3483 UDP-N-acetyl-D-galactosamine + 0.3234 Choline phosphate + 0.1542 alpha-D-Glucose 6-phosphate + 0.1741 D-Ribitol 5-phosphate → 0.3483 UDP + 0.1542 Orthophosphate + Teichoic acid in the inlasmic. 0.1741Ribitol-phosphate+0.3483UDP-GalNAc+0.3234Choline-phosphate+0.1542alpha-D-Glucose=>1TeichoicAcid+0.3483UDP+0.1542Orthophosphate, no gene assigned.
- 0.1947 [GlcNAc-(1->4)-Mur2Ac(oyl-L-Ala-g-D-Glu-L-Lys-D-Ala-D-Ala)]n-diphosphoundecaprenol + 2.1973 Teichoic acid → e-CellWall in the inlasmic. 0.2708[GlcNAc-(1->4)-Mur2Ac(oyl-L-Ala-g-D-Glu-L-Lys-D-Ala-D-Ala)]n-diphosphoundecaprenol+1.1475TeichoicAcid=>1.0e-Cellwall, encoded by pbp1b and spr0776 and spr0540 and spr0304 and spr0541 and pbp2a and pbpA and spr0544.
- 0.618572 L-Valine + 0.171622 L-Histidine + 0.362082 L-Glutamine + 0.612197 L-Lysine + 0.340465 L-Tyrosine + 0.585957 Glycine + 0.39308 L-Asparagine + 0.05402 L-Cysteine + 0.223467 L-Methionine + 0.29424 L-Proline + 0.489156 L-Aspartate + 0.0827673 L-Tryptophan + 0.911301 L-Leucine + 0.365617 L-Arginine + 0.651005 L-Alanine + 0.483356 L-Threonine + 0.414894 L-Phenylalanine + 0.648241 L-Isoleucine + 0.55292 L-Serine + 0.645537 L-Glutamate → 8.9005 H2O + e-Protein in the inlasmic. 0.1716224050692187L-Histidine+0.5529199252128812L-Serine+0.08276728785971742L-Tryptophane+0.3620823366872725Glutamine+0.9113012242061165L-Leucyl-tRNA+0.41489387863974053L-Phenylalanyl-tRNA(Phe)+0.6510049772430228L-Alanyl-tRNA+0.5859573514857782Glycyl-tRNA(Gly)+0.6482405286797214L-Isoleucyl-tRNA(Ile)+0.39308041565937335L-Asparaginyl-tRNA(Asn)+0.6455365052216288L-Glutamyl-tRNA(Glu)+0.6185718020222135L-Valyl-tRNA(Val)+0.29424004981412216L-Prolyl-tRNA(Pro)+0.48335552284128086L-Threonyl-tRNA(Thr)+0.4891563329413231L-Aspartyl-tRNA(Asp)+0.36561720534198583L-Arginyl-tRNA(Arg)+0.22346714533834633L-Methionyl-tRNA+0.6121969534226881L-Lysyl-tRNA+0.34046525529883387L-Tyrosyl-tRNA(Tyr)+0.054020044056643436L-Cysteinyl-tRNA(Cys)=>0.5859573514857782tRNA(Gly)+0.6455365052216288tRNA(Glu)+0.9113012242061165tRNA(Leu)+0.4891563329413231tRNA(Asp)+1e-Protein+0.22346714533834633tRNA(Met)+0.5529199252128812tRNA(Ser)+0.48335552284128086tRNA(Thr)+0.6510049772430228tRNA(ala)+0.41489387863974053tRNA(Phe)+0.29424004981412216tRNA(Pro)+0.3620823366872725tRNA(Gln)+0.34046525529883387tRNA(Tyr)+0.6121969534226881tRNA(Lys)+0.39308041565937335tRNA(Asn)+0.6185718020222135tRNA(Val)+0.054020044056643436tRNA(Cys)+0.6482405286797214tRNA(Ile)+0.36561720534198583tRNA(Arg)+0.08276728785971742tRNA(Trp)+0.1716224050692187tRNA(His)+8.90049714704191H2O, no gene assigned.
- 0.1321 Tetrahydrofolate + 0.079 NADP+ + 0.0749 FAD + 0.0766 CoA + 0.1563 Riboflavin + 0.238 Pyridoxal phosphate + 0.5757 Cadaverine + 0.405 Spermidine + 0.128 5-Methyltetrahydrofolate + 0.0885 NAD+ + 0.1383 Thiamin diphosphate + 0.1476 S-Adenosyl-L-methionine + 0.6673 Putrescine + 0.1289 FMN + 0.1242 10-Formyltetrahydrofolate + 0.2907 Spermine + 0.2408 Biotin → e-Cofactor in the inlasmic. FMN+NAD+CoA+THF+Pyridoxalphosphate+Thiaminediphosphate+SAM+NADP+Riboflavin+FAD+5-MT+10-FT+Biotin+Cadaverine+Putrescine+Spermidine+Spermine=>1.0e-Cofactor, no gene assigned.
- 0.640924 dCTP + 0.976968 dATP + 0.644703 dGTP + 0.974458 dTTP → e-DNA + 3.23705 Diphosphate in the inlasmic. 0.9744577478875543dTTP+0.6447034016933807dGTP+0.6409242734379085dCTP+0.9769681688001178dATP=>3.237053591818961PPI+1e-DNA, no gene assigned.
- 0.049 Octadecanoyl-[acyl-carrier protein] + 0.115 (2E)-Octadecenoyl-[acp] + 0.479 Hexadecanoyl-[acp] + 0.109 Tetradecanoyl-[acp] + 0.055 Dodecanoyl-[acyl-carrier protein] + 0.193 trans-Hexadec-2-enoyl-[acp] → Acyl-[acyl-carrier protein] in the inlasmic. 0.2941hexadecanoyl-[acyl-carrierprotein]+0.0913myristoyl-[acyl-carrierprotein]+0.1457octadecanoyl-[acyl-carrierprotein]+0.0061tetradecenoyl-[acyl-carrierprotein]+0.027hexadecenoyl-[acyl-carrierprotein]+0.4359octadecenoyl-[acyl-carrierprotein]=>Acyl-[acyl-carrierprotein], no gene assigned.
- H2O + Acyl-[acyl-carrier protein] → Acyl-carrier protein + Fatty acid in the inlasmic. 1Acyl-ACP+500H20=>1Fattyacid+500ACP, no gene assigned.
- 0.1792 Glycerol + 1.6124 UDP-N-acetyl-D-galactosamine + 1.0749 Choline phosphate + 0.7891 alpha-D-Glucose 6-phosphate + 0.7166 D-Ribitol 5-phosphate + 0.3583 Fatty acid → Lipoteichoic acid + 1.6124 UDP + 0.7891 Orthophosphate in the inlasmic. 0.0370Glycerol+0.0741Fattyacid+0.1481Ribitol-phosphate+0.3333UDP-GalNAc+0.2222Choline-phosphate+0.1852alpha-D-Glucose6-phosphate=>1TeichoicAcid+0.3333UDP+0.7891Orthophosphate, no gene assigned.
- 0.806582 ATP + 0.931858 GTP + 0.65008 CTP + 0.700254 UTP → e-RNA + 3.08877 Diphosphate in the inlasmic. 0.8065821427536253ATP+0.6500803664605193CTP+0.7002535840059643UTP+0.9318578093593387GTP=>3.0887739025794474PPI+1e-RNA, no gene assigned.

Genes: pbp1b, spr0776, spr0540, spr0304, spr0541, pbp2a, pbpA, spr0544

Subsystem: Biomass Pathway